Reactions with no subsystem in Bacillus coagulans 36D1 (part 1 of 3)
Subsystem of Path2Models BMID000000141811, a genome-scale metabolic model of Bacillus coagulans 36D1. It holds 459 reactions and 404 genes.

1. Cystathionine L-homocysteine-lyase (deaminating) (MNXR14767_i), EC 4.4.1.8
   H2O + cystathionine <=> homocysteine zwitterion + NH4(+) + pyruvate  (intracellular)
   Genes: Bcoa_0682 or Bcoa_0976 or Bcoa_1961
   KEGG R01285

2. MNXR2930_i, EC 2.1.1.10
   H(+) + 2 L-methionine zwitterion <=> S-methyl-L-methionine zwitterion + homocysteine zwitterion  (intracellular)
   Genes: MetaCyc_GH5A_886_MONOMER

3. RXN0-5219
   NH4(+) + H(+) <=> NH4(+)  (intracellular)

4. MNXR24226_i
   H(+) + NH4(+) <=> NH4(+)  (intracellular)

5. Monocarboxylic acid amide amidohydrolase (MNXR35946_i), EC 3.5.1.4
   H2O + monocarboxylic acid amide <=> H(+) + NH4(+) + fatty acid anion  (intracellular)
   Genes: MetaCyc_GH5A_633_MONOMER or MetaCyc_GH5A_1694_MONOMER
   KEGG R03909

6. Acyl phosphate phosphohydrolase (MNXR6741_i), EC 3.6.1.7
   H(+) + fatty acid anion + phosphate <=> acyl monophosphate + H2O  (intracellular)
   Genes: MetaCyc_GH5A_2733_MONOMER
   KEGG R00539

7. aldehyde:NADP+ oxidoreductase (MNXR7114_i), EC 1.2.1.4, 1.2.1.5
   H2O + aldehyde + NADP(+) <=> 2 H(+) + NADPH + fatty acid anion  (intracellular)
   Genes: MetaCyc_GH5A_393_MONOMER or MetaCyc_GH5A_1691_MONOMER or MetaCyc_GH5A_2043_MONOMER or MetaCyc_GH5A_2302_MONOMER or MetaCyc_GH5A_2799_MONOMER or MetaCyc_GH5A_3212_MONOMER or MetaCyc_GH5A_3280_MONOMER
   KEGG R00634

8. Carboxylic-ester hydrolase (MNXR59173_i), EC 3.1.1.1
   H(+) + fatty acid anion + a primary alcohol <=> carboxylic ester + H2O  (intracellular)
   Genes: MetaCyc_GH5A_2193_MONOMER
   KEGG R00630

9. L-glutamate:ferredoxin oxidoreductase (deaminating) (MNXR61343_i), EC 1.4.7.1
   3 H(+) + NH4(+) + 2 reduced ferredoxin + 2-oxoglutarate <=> 2 oxidized ferredoxin + H2O + L-glutamate  (intracellular)
   Genes: MetaCyc_GH5A_2080_MONOMER
   KEGG R10086

10. plastocyanin:ferredoxin oxidoreductase (light-dependent) (MNXR61180_i), EC 1.97.1.12
   reduced ferredoxin + an oxidized plastocyanin <=> oxidized ferredoxin + hnu + a reduced plastocyanin  (intracellular)
   KEGG R09542

11. MNXR26753_i, EC 1.10.3.9
   2 plastoquinol-9 + dioxygen <=> 2 plastoquinone-9 + 2 H2O + 4 hnu  (intracellular)

12. Plastoquinol:oxidized-plastocyanin oxidoreductase (MNXR60778_i), EC 1.10.9.1, 1.10.99.1
   2 H(+) + plastoquinol-9 + 2 an oxidized plastocyanin <=> 4 H(+) + plastoquinone-9 + 2 a reduced plastocyanin  (intracellular)
   KEGG R08409

13. Ferredoxin:NADP+ oxidoreductase (MNXR2293_i), EC 1.18.1.2
   H(+) + 2 reduced ferredoxin + NADP(+) <=> 2 oxidized ferredoxin + NADPH  (intracellular)
   Genes: MetaCyc_GH5A_1015_MONOMER or MetaCyc_GH5A_2265_MONOMER
   KEGG R01195

14. MNXR57132_i, EC 1.2.7.4
   H(+) + CO(2) + reduced ferredoxin <=> oxidized ferredoxin + H2O + carbon monoxide  (intracellular)

15. MNXR61853_i, EC 2.3.1.169
   CoA + a [methyl-Co(III) corrinoid Fe-S protein] + carbon monoxide <=> acetyl-CoA(4-) + a [Co(I) corrinoid Fe-S protein]  (intracellular)

16. MNXR20546_i, EC 2.1.1.258
   5-methyltetrahydrofolate(2-) + a [Co(I) corrinoid Fe-S protein] <=> (6S)-5,6,7,8-tetrahydrofolate + a [methyl-Co(III) corrinoid Fe-S protein]  (intracellular)

17. R09093 (MNXR18591_i)
   (6R)-5,10-methylenetetrahydrofolate + H2O <=> formaldehyde + (6S)-5,6,7,8-tetrahydrofolate  (intracellular)
   KEGG R09093

18. methanol:hydrogen-peroxide oxidoreductase (MNXR4427_i), EC 1.11.1.21, 1.11.1.6, 1.11.1.7
   2 H2O + formaldehyde <=> methanol + hydrogen peroxide  (intracellular)
   Genes: Bcoa_1834 or Bcoa_2256
   KEGG R00602

19. MNXR62022_i, EC 3.1.1.61
   methanol + peptidyl-glutamate <=> a protein-L-glutamate--O5-methyl-ester + H2O  (intracellular)
   Genes: MetaCyc_GH5A_35_MONOMER

20. MNXR61903_i, EC 2.1.1.80
   S-adenosyl-L-methionine + peptidyl-glutamate <=> a protein-L-glutamate--O5-methyl-ester + S-adenosyl-L-homocysteine  (intracellular)
   Genes: MetaCyc_GH5A_2415_MONOMER or MetaCyc_GH5A_2925_MONOMER

21. MNXR57541_i, EC 2.1.1.221
   H(+) + S-adenosyl-L-homocysteine + N1-methylguanine9 in tRNA <=> guanine9 in tRNA + S-adenosyl-L-methionine  (intracellular)
   Genes: MetaCyc_GH5A_78_MONOMER

22. MNXR49040_i, EC 2.8.1.6
   H(+) + biotin + 2 5'-deoxyadenosine + 2 L-methionine zwitterion + an unsulfurated sulfur acceptor <=> dethiobiotin(1-) + 2 S-adenosyl-L-methionine + S-sulfanyl-[acceptor]  (intracellular)
   Genes: MetaCyc_GH5A_2215_MONOMER

23. MNXR24845_i, EC 2.1.1.33
   S-adenosyl-L-homocysteine + N7-methylguanine46 in tRNA <=> guanine46 in tRNA + S-adenosyl-L-methionine  (intracellular)
   Genes: MetaCyc_GH5A_2406_MONOMER

24. 2.1.1.61-RXN (_2.1.1.61-RXN)
   polynucleotide + S-adenosyl-L-methionine <=> S-adenosyl-L-homocysteine + tRNA containing 5-methylaminomethyl-2-thiouridylate  (intracellular)
   Genes: MetaCyc_GH5A_2657_MONOMER

25. S-adenosyl-L-methionine:tRNA 5-methylaminomethyl-2-thiouridine methyltransferase (MNXR59168_i), EC 2.1.1.61
   H(+) + S-adenosyl-L-homocysteine + tRNA containing 5-methylaminomethyl-2-thiouridylate <=> S-adenosyl-L-methionine + a tRNA containing 5-aminomethyl-2-thiouridine  (intracellular)
   Genes: MetaCyc_GH5A_2657_MONOMER
   KEGG R00601

26. MNXR57540_i, EC 2.1.1.228
   H(+) + S-adenosyl-L-homocysteine + N1-methylguanine37 in tRNA <=> guanine37 in tRNA + S-adenosyl-L-methionine  (intracellular)
   Genes: MetaCyc_GH5A_78_MONOMER

27. S-adenosyl-L-methionine:uroporphyrinogen-III C-methyltransferase (MNXR5475_i), EC 2.1.1.107
   H(+) + S-adenosyl-L-homocysteine + precorrin-1(8-) <=> S-adenosyl-L-methionine + uroporphyrinogen III(8-)  (intracellular)
   Genes: MetaCyc_GH5A_991_MONOMER
   KEGG R07237

28. MNXR710_i, EC 2.1.1.163
   H(+) + S-adenosyl-L-homocysteine + menaquinol-8 <=> S-adenosyl-L-methionine + 2-demethylmenaquinol-8  (intracellular)
   Genes: MetaCyc_GH5A_573_MONOMER

29. MNXR55224_i, EC 2.5.1.74
   H(+) + 1,4-dihydroxy-2-naphthoate + all-trans-Octaprenyl diphosphate <=> diphosphate(3-) + CO(2) + 2-demethylmenaquinol-8  (intracellular)
   Genes: MetaCyc_GH5A_2362_MONOMER

30. 3-methyl-2-oxobutanoate:[dihydrolipoyllysine-residue (2-methylpropanoyl)transferase] lipoyllysine 2-oxidoreductase (decarboxylating, acceptor-2-methylpropanoylating) (MNXR48459_i), EC 1.2.4.4
   H(+) + 3-methyl-2-oxobutanoate + Enzyme N6-(lipoyl)lysine <=> CO(2) + [Dihydrolipoyllysine-residue (2-methylpropanoyl)transferase] S-(2-methylpropanoyl)dihydrolipoyllysine  (intracellular)
   Genes: Bcoa_2875 or Bcoa_2876
   KEGG R01701

31. (S)-3-Methyl-2-oxopentanoate:[dihydrolipoyllysine-residue (2-methylpropanoyl)transferase] lipoyllysine 2-oxidoreductase (decarboxylating, acceptor-2-methylpropanoylating) (MNXR48658_i), EC 1.2.4.4
   H(+) + (S)-3-methyl-2-oxovalerate + Enzyme N6-(lipoyl)lysine <=> CO(2) + [Dihydrolipoyllysine-residue (2-methylpropanoyl)transferase] S-(2-methylbutanoyl)dihydrolipoyllysine  (intracellular)
   Genes: Bcoa_2875 or Bcoa_2876
   KEGG R04225

32. 4-methyl-2-oxopentanoate:[dihydrolipoyllysine-residue (2-methylpropanoyl)transferase] lipoyllysine 2-oxidoreductase (decarboxylating, acceptor-2-methylpropanoylating) (MNXR48460_i), EC 1.2.4.4
   H(+) + 4-methyl-2-oxopentanoate + Enzyme N6-(lipoyl)lysine <=> CO(2) + [Dihydrolipoyllysine-residue (2-methylpropanoyl)transferase] S-(3-methylbutanoyl)dihydrolipoyllysine  (intracellular)
   Genes: Bcoa_2875 or Bcoa_2876
   KEGG R01702

33. pyruvate:NAD+ 2-oxidoreductase (CoA-acetylating) (MNXR4132_i), EC 1.2.1.-, 1.2.1.51, 1.2.4.1, 1.8.1.4, 2.3.1.12
   CoA + pyruvate + NAD(+) <=> NADH(2-) + CO(2) + acetyl-CoA(4-)  (intracellular)
   Genes: Bcoa_0220 or Bcoa_0221 or Bcoa_0222 or Bcoa_0223 or Bcoa_2164 or Bcoa_2874 or Bcoa_3110 or Bcoa_3111 or Bcoa_3112 or Bcoa_3113 or MetaCyc_GH5A_220_MONOMER
   KEGG R00209

34. Acetyl-CoA:carbon-dioxide ligase (ADP-forming) (MNXR48676_i), EC 6.4.1.2
   acetyl-CoA(4-) + Carboxybiotin-carboxyl-carrier protein <=> malonyl-CoA(5-) + Holo-[carboxylase]  (intracellular)
   Genes: Bcoa_1871 or Bcoa_1872 or Bcoa_2514 or Bcoa_2515 or Bcoa_2854 or Bcoa_2855
   KEGG R04386

35. biotin-carboxyl-carrier-protein:carbon-dioxide ligase (ADP-forming) (MNXR48675_i), EC 6.3.4.14
   ATP + bicarbonate + Holo-[carboxylase] <=> Carboxybiotin-carboxyl-carrier protein + ADP + phosphate  (intracellular)
   Genes: Bcoa_1871 or Bcoa_2855 or Bcoa_1872 or Bcoa_2514 or Bcoa_2515 or Bcoa_2854
   KEGG R04385

36. MNXR61851_i, EC 2.3.1.9
   CoA + acetoacetyl-CoA <=> 2 acetyl-CoA(4-)  (intracellular)
   Genes: MetaCyc_GH5A_1055_MONOMER or MetaCyc_GH5A_1405_MONOMER or MetaCyc_GH5A_1561_MONOMER or MetaCyc_GH5A_2238_MONOMER or MetaCyc_GH5A_2801_MONOMER or MetaCyc_GH5A_3065_MONOMER

37. MNXR55229_i
   3 H(+) + acetyl-CoA(4-) + 3-hydroxyadipyl-CoA <=> CoA + 2-[(1R,6S)-1,6-dihydroxycyclohexa-2,4-dien-1-yl]acetyl-coA + 2 H2O  (intracellular)
   Genes: MetaCyc_GH5A_424_MONOMER or MetaCyc_GH5A_1560_MONOMER or MetaCyc_GH5A_1847_MONOMER or MetaCyc_GH5A_2544_MONOMER or MetaCyc_GH5A_2798_MONOMER

38. MNXR62395_i, EC 2.3.1.194
   H(+) + acetyl-CoA(4-) + malonyl-CoA <=> CoA + CO(2) + acetoacetyl-CoA  (intracellular)
   Genes: MetaCyc_GH5A_295_MONOMER

39. MNXR61848_i, EC 6.2.1.16
   diphosphate(3-) + AMP + acetoacetyl-CoA <=> CoA + acetoacetate + ATP  (intracellular)
   Genes: MetaCyc_GH5A_295_MONOMER

40. MNXR64155_i, EC 2.8.3.5
   acetoacetate + succinyl-CoA <=> succinate(2-) + acetoacetyl-CoA  (intracellular)

41. MNXR62429_i, EC 1.1.1.35
   H(+) + NADH(2-) + acetoacetyl-CoA <=> (S)-3-hydroxybutanoyl-CoA(4-) + NAD(+)  (intracellular)

42. 2-Propyn-1-al:NAD+ oxidoreductase (MNXR15207_i), EC 1.2.1.3
   H2O + prop-2-ynal + NAD(+) <=> 2 H(+) + NADH(2-) + propynoate  (intracellular)
   Genes: Bcoa_2334
   KEGG R02940

43. 2-Oxoglutarate dehydrogenase complex (MNXR595_i), EC 1.2.1.52, 1.2.4.2, 1.8.1.4, 2.3.1.61
   CoA + 2-oxoglutarate + NAD(+) <=> NADH(2-) + CO(2) + succinyl-CoA(5-)  (intracellular)
   Genes: Bcoa_0220 or Bcoa_2874 or Bcoa_3110 or Bcoa_3251 or Bcoa_3252
   KEGG R08549

44. 2-oxoglutarate:[dihydrolipoyllysine-residue succinyltransferase]-lipoyllysine 2-oxidoreductase (decarboxylating, acceptor-succinylating) (MNXR48458_i), EC 1.2.4.2
   2 H(+) + 2-oxoglutarate + Enzyme N6-(lipoyl)lysine <=> CO(2) + [Dihydrolipoyllysine-residue succinyltransferase] S-succinyldihydrolipoyllysine  (intracellular)
   Genes: Bcoa_0220 or Bcoa_2874 or Bcoa_3110 or Bcoa_3251 or Bcoa_3252
   KEGG R01700

45. R09094 (MNXR55423_i)
   H(+) + formate <=> CO(2) + H2  (intracellular)
   Genes: Bcoa_2209 or Bcoa_2478
   KEGG R09094

46. RXN-13158.c (MNXR5662_i), EC 1.1.1.85
   NAD(+) + (2R,3S)-3-isopropylmalate(2-) <=> NADH(2-) + CO(2) + 4-methyl-2-oxopentanoate  (intracellular)
   Genes: Bcoa_2059 or Bcoa_3151 or MetaCyc_GH5A_2030_MONOMER
   KEGG R10052

47. MNXR63289_i
   H(+) + 2-acetyllactate + an oxidized electron acceptor <=> CO(2) + butane-2,3-dione + AH2  (intracellular)

48. succinate:acceptor oxidoreductase (MNXR56677_i), EC 1.3.99.1
   AH2 + fumarate(2-) <=> succinate(2-) + an oxidized electron acceptor  (intracellular)
   Genes: Bcoa_2585 or Bcoa_2586 or Bcoa_2587 or MetaCyc_GH5A_2553_MONOMER
   KEGG R00412

49. MNXR62255_i
   2 H(+) + ascorbate + an oxidized electron acceptor <=> AH2 + Ascorbate radical  (intracellular)

50. MNXR62000_i
   pyruvate + AH2 <=> (S)-lactate + an oxidized electron acceptor  (intracellular)
   Genes: MetaCyc_GH5A_650_MONOMER

51. formate:acceptor oxidoreductase (MNXR57340_i), EC 1.1.99.33
   H(+) + formate + an oxidized electron acceptor <=> CO(2) + AH2  (intracellular)
   Genes: MetaCyc_GH5A_2178_MONOMER or MetaCyc_GH5A_2444_MONOMER
   KEGG R09481

52. MNXR63851_i, EC 1.17.4.-
   H2O + 2'-deoxyribonucleoside diphosphate + an oxidized electron acceptor <=> AH2 + ribonucleoside diphosphate  (intracellular)
   Genes: MetaCyc_GH5A_1030_MONOMER or MetaCyc_GH5A_1032_MONOMER or MetaCyc_GH5A_3070_MONOMER

53. NADPH:acceptor oxidoreductase (MNXR56260_i), EC 1.6.99.1, 1.6.99.6
   H(+) + NADPH + an oxidized electron acceptor <=> AH2 + NADP(+)  (intracellular)
   Genes: MetaCyc_GH5A_850_MONOMER or MetaCyc_GH5A_865_MONOMER
   KEGG R00282

54. MNXR63676_i
   AH2 + benzoylsuccinyl-CoA <=> 2-carboxymethyl-3-hydroxyphenylpropionyl-CoA + an oxidized electron acceptor  (intracellular)
   Genes: MetaCyc_GH5A_581_MONOMER or MetaCyc_GH5A_1559_MONOMER or MetaCyc_GH5A_2237_MONOMER or MetaCyc_GH5A_2800_MONOMER

55. MNXR62402_i, EC 1.17.4.-
   CDP + AH2 <=> H2O + dCDP + an oxidized electron acceptor  (intracellular)
   Genes: MetaCyc_GH5A_1030_MONOMER or MetaCyc_GH5A_1032_MONOMER or MetaCyc_GH5A_3070_MONOMER

56. (R)-2-hydroxy-acid:acceptor 2-oxidoreductase (MNXR56597_i), EC 1.1.99.6
   pyruvate + AH2 <=> (R)-lactate + an oxidized electron acceptor  (intracellular)
   Genes: MetaCyc_GH5A_273_MONOMER or MetaCyc_GH5A_1052_MONOMER or MetaCyc_GH5A_2038_MONOMER
   KEGG R00297

57. MNXR62396_i, EC 1.97.1.-
   2 H2O + chlorite + an oxidized electron acceptor <=> H(+) + perchlorate + AH2  (intracellular)
   Genes: MetaCyc_GH5A_1824_MONOMER

58. Chlorite:acceptor oxidoreductase (MNXR57803_i), EC 1.97.1.1
   H(+) + H2O + chlorite + an oxidized electron acceptor <=> AH2 + chlorate  (intracellular)
   KEGG R03575

59. MNXR49244_i, EC 1.1.5.-
   pyruvate + an electron-transfer-related quinol <=> an electron-transfer-related quinone + (R)-lactate  (intracellular)

60. MNXR62119_i, EC 1.17.4.-
   CDP + an oxidized NrdH glutaredoxin-like protein <=> H2O + dCDP + a reduced NrdH glutaredoxin-like protein  (intracellular)

61. MNXR63986_i, EC 1.17.4.-
   UDP + a reduced NrdH glutaredoxin-like protein <=> H2O + dUDP + an oxidized NrdH glutaredoxin-like protein  (intracellular)

62. MNXR63987_i, EC 1.17.4.-
   H2O + dADP + an oxidized NrdH glutaredoxin-like protein <=> ADP + a reduced NrdH glutaredoxin-like protein  (intracellular)

63. MNXR63988_i, EC 1.17.4.-
   H2O + dGDP + an oxidized NrdH glutaredoxin-like protein <=> GDP(2-) + a reduced NrdH glutaredoxin-like protein  (intracellular)

64. MNXR64188_i, EC 6.2.1.4
   H(+) + CoA + succinate(2-) + GTP <=> GDP(2-) + phosphate + succinyl-CoA  (intracellular)
   Genes: MetaCyc_GH5A_70_MONOMER or MetaCyc_GH5A_71_MONOMER

65. MNXR61980_i, EC 2.3.1.46
   CoA + O-succinyl-L-homoserinate(1-) <=> L-homoserine zwitterion + succinyl-CoA  (intracellular)
   Genes: MetaCyc_GH5A_533_MONOMER

66. MNXR62033_i, EC 5.4.99.2
   (R)-methylmalonyl-CoA <=> succinyl-CoA  (intracellular)
   Genes: MetaCyc_GH5A_1409_MONOMER

67. MNXR64187_i, EC 6.2.1.5
   ADP + phosphate + succinyl-CoA <=> CoA + succinate(2-) + ATP  (intracellular)
   Genes: MetaCyc_GH5A_70_MONOMER or MetaCyc_GH5A_71_MONOMER

68. R02508 (MNXR15065_i), EC 2.5.1.48
   H(+) + succinate(2-) + cystathionine <=> L-cysteine zwitterion + O-succinyl-L-homoserinate(1-)  (intracellular)
   Genes: Bcoa_0683
   KEGG R02508

69. O3-acetyl-L-serine:thiosulfate 2-amino-2-carboxyethyltransferase (reducing, L-cysteine-forming) (MNXR15807_i), EC 2.5.1.47, 2.5.1.49, 4.2.99.8
   H(+) + thioredoxin + trioxidosulfanidosulfate(1-) + O-acetyl-L-serine zwitterion <=> thioredoxin disulfide + acetate + L-cysteine zwitterion + HSO(3)(-)  (intracellular)
   Genes: Bcoa_1225 or Bcoa_1960 or Bcoa_0487
   KEGG R04859

70. citrate oxaloacetate-lyase (forming acetate from the pro-S carboxymethyl group of citrate) (MNXR1171_i), EC 4.1.3.6
   citrate <=> acetate + oxaloacetate  (intracellular)
   Genes: Bcoa_0640 or Bcoa_2520
   KEGG R00362

71. O-acetyl-L-homoserine:methanethiol 3-amino-3-carboxypropyltransferase (MNXR585_i), EC 2.5.1.49, 4.2.99.10
   H(+) + acetate + L-methionine zwitterion <=> methanethiol + O-acetyl-L-homoserine zwitterion  (intracellular)
   Genes: MetaCyc_GH5A_285_MONOMER or MetaCyc_GH5A_885_MONOMER or MetaCyc_GH5A_2019_MONOMER
   KEGG R00651

72. MNXR37177_i, EC 1.1.5.4
   a quinone + (S)-malate <=> a quinol + oxaloacetate  (intracellular)
   Genes: MetaCyc_GH5A_1315_MONOMER

73. NADPH:quinone oxidoreductase (MNXR60400_i), EC 1.6.5.10, 1.6.5.2
   H(+) + a quinone + NADPH <=> a quinol + NADP(+)  (intracellular)
   Genes: MetaCyc_GH5A_850_MONOMER or MetaCyc_GH5A_865_MONOMER
   KEGG R07359

74. MNXR64180_i, EC 1.1.5.8
   a quinone + shikimate <=> a quinol + 3-Dehydroshikimate  (intracellular)
   Genes: MetaCyc_GH5A_2708_MONOMER

75. MNXR62516_i, EC 1.2.1.-
   H(+) + H(+) + apo-4'-lycopenoate + NADPH <=> apo-4'-lycopenal + H2O + NADP(+)  (intracellular)
   Genes: MetaCyc_GH5A_393_MONOMER or MetaCyc_GH5A_1691_MONOMER or MetaCyc_GH5A_2043_MONOMER or MetaCyc_GH5A_2302_MONOMER or MetaCyc_GH5A_2799_MONOMER or MetaCyc_GH5A_3212_MONOMER or MetaCyc_GH5A_3280_MONOMER

76. MNXR63284_i, EC 1.1.1.36
   H(+) + NADPH + acetoacetyl-CoA <=> (R)-3-hydroxybutanoyl-CoA(4-) + NADP(+)  (intracellular)
   Genes: MetaCyc_GH5A_3066_MONOMER

77. reduced-riboflavin:NADP+ oxidoreductase (MNXR2261_i), EC 1.5.1.30, 1.5.1.41
   2 H(+) + riboflavin + NADPH <=> H(+) + reduced riboflavin + NADP(+)  (intracellular)
   Genes: MetaCyc_GH5A_584_MONOMER or MetaCyc_GH5A_1681_MONOMER or MetaCyc_GH5A_2131_MONOMER or MetaCyc_GH5A_2380_MONOMER or MetaCyc_GH5A_2520_MONOMER
   KEGG R05707

78. MNXR5632_i, EC 1.1.1.-, 1.1.1.42
   H(+) + oxalatosuccinate(3-) + NADPH <=> D-threo-isocitrate(3-) + NADP(+)  (intracellular)
   Genes: MetaCyc_GH5A_2487_MONOMER

79. MNXR444_i, EC 4.2.1.3
   H2O + cis-aconitate(3-) <=> D-threo-isocitrate(3-)  (intracellular)
   Genes: MetaCyc_GH5A_3137_MONOMER

80. MNXR3074_i, EC 4.1.3.1
   D-threo-isocitrate(3-) <=> succinate(2-) + glyoxylate  (intracellular)
   Genes: MetaCyc_GH5A_1607_MONOMER

81. MNXR22522_i
   2 H2O + acetyl-CoA(4-) <=> 5 H(+) + CoA + glyoxylate  (intracellular)

82. glycine:NAD+ oxidoreductase (deaminating) (MNXR7278_i), EC 1.4.1.1, 1.4.1.10
   H2O + glycine + NAD(+) <=> H(+) + NADH(2-) + NH4(+) + glyoxylate  (intracellular)
   Genes: MetaCyc_GH5A_2792_MONOMER
   KEGG R00365

83. L-Histidinol:NAD+ oxidoreductase (MNXR2968_i), EC 1.1.1.23
   3 H(+) + 2 NADH(2-) + L-histidine zwitterion <=> L-histidinol(1+) + H2O + 2 NAD(+)  (intracellular)
   Genes: Bcoa_3230 or MetaCyc_GH5A_3192_MONOMER
   KEGG R01158

84. mannitol:NAD+ 1-oxidoreductase (MNXR17174_i), EC 1.1.1.255
   H(+) + NADH(2-) + D-mannopyranose <=> D-mannitol + NAD(+)  (intracellular)
   Genes: MetaCyc_GH5A_2208_MONOMER
   KEGG R07135

85. MNXR20535_i, EC 1.1.1.67
   H(+) + NADH(2-) + keto-D-fructose <=> D-mannitol + NAD(+)  (intracellular)
   Genes: MetaCyc_GH5A_2208_MONOMER

86. Dihydrolipoamide:NAD+ oxidoreductase (MNXR55548_i), EC 1.8.1.4
   H(+) + NADH(2-) + lipoamide <=> (R)-dihydrolipoamide + NAD(+)  (intracellular)
   Genes: MetaCyc_GH5A_220_MONOMER or MetaCyc_GH5A_2839_MONOMER or MetaCyc_GH5A_3075_MONOMER
   KEGG R01698

87. MNXR37188_i, EC 1.1.1.57
   H(+) + NADH(2-) + keto-D-fructuronate <=> D-mannonate + NAD(+)  (intracellular)
   Genes: MetaCyc_GH5A_2208_MONOMER

88. MNXR11142_i, EC 1.21.4.-, 1.21.4.1
   H(+) + NADH(2-) + D-proline zwitterion <=> 5-aminopentanoate + NAD(+)  (intracellular)

89. MNXR62107_i, EC 1.8.1.-
   H2O + NAD(+) + a primary alcohol <=> H(+) + NADH(2-) + alkyl hydroperoxide  (intracellular)
   Genes: MetaCyc_GH5A_971_MONOMER or MetaCyc_GH5A_2682_MONOMER or MetaCyc_GH5A_2692_MONOMER or MetaCyc_GH5A_2885_MONOMER

90. MNXR61450_i, EC 1.11.1.15
   [protein]-disulfide + H2O + a primary alcohol <=> alkyl hydroperoxide + 2 peptidyl-cysteine  (intracellular)
   Genes: MetaCyc_GH5A_1657_MONOMER or MetaCyc_GH5A_2681_MONOMER or MetaCyc_GH5A_2700_MONOMER

91. MNXR22349_i
   NADH(2-) + H2O <=> (6R)-6beta-hydroxy-1,4,5,6-tetrahydronicotinamide adenine dinucleotide  (intracellular)

92. MNXR22348_i
   NADH(2-) + H2O <=> (6S)-6beta-hydroxy-1,4,5,6-tetrahydronicotinamide adenine dinucleotide  (intracellular)

93. MNXR26379_i, EC 1.17.1.4
   2 H(+) + NADH(2-) + urate <=> 9H-xanthine + H2O + NAD(+)  (intracellular)

94. MNXR20704_i, EC 1.2.1.3
   H2O + octanal + NAD(+) <=> 2 H(+) + NADH(2-) + octanoate  (intracellular)
   Genes: MetaCyc_GH5A_393_MONOMER or MetaCyc_GH5A_1691_MONOMER or MetaCyc_GH5A_2043_MONOMER or MetaCyc_GH5A_2302_MONOMER or MetaCyc_GH5A_2799_MONOMER or MetaCyc_GH5A_3212_MONOMER or MetaCyc_GH5A_3280_MONOMER

95. MNXR61460_i, EC 1.2.1.27
   H(+) + NADH(2-) + bicarbonate + propanoyl-CoA <=> CoA + H2O + 2-methyl-3-oxopropanoate + NAD(+)  (intracellular)
   Genes: MetaCyc_GH5A_732_MONOMER

96. MNXR61444_i, EC 1.1.1.211, 1.1.1.35
   H(+) + NADH(2-) + 3-oxo-fatty acyl-CoA(4-) <=> a (3S)-3-hydroxyacyl-CoA + NAD(+)  (intracellular)
   Genes: MetaCyc_GH5A_581_MONOMER or MetaCyc_GH5A_1559_MONOMER or MetaCyc_GH5A_2237_MONOMER or MetaCyc_GH5A_2800_MONOMER

97. MNXR20609_i, EC 5.1.2.3
   a (3R)-3-hydroxyacyl-CoA <=> a (3S)-3-hydroxyacyl-CoA  (intracellular)
   Genes: MetaCyc_GH5A_1559_MONOMER

98. MNXR20333_i, EC 4.2.1.17, 4.2.1.74
   H2O + a trans-2-enoyl-CoA <=> a (3S)-3-hydroxyacyl-CoA  (intracellular)
   Genes: MetaCyc_GH5A_2237_MONOMER

99. MNXR22320_i, EC 1.1.1.35
   H(+) + NADH(2-) + 3,24-dioxocholest-4-en-26-oyl-CoA <=> NAD(+) + 24-hydroxy-3-oxocholest-4-en-26-oyl-CoA  (intracellular)
   Genes: MetaCyc_GH5A_581_MONOMER or MetaCyc_GH5A_1559_MONOMER or MetaCyc_GH5A_2237_MONOMER or MetaCyc_GH5A_2800_MONOMER

100. MNXR22552_i, EC 1.1.1.-
   NADH(2-) + CO(2) + D-ribulose 5-phosphate(2-) <=> 6-phosphonatooxy-D-gluconate + NAD(+)  (intracellular)

101. MNXR61936_i, EC 1.3.1.76
   2 H(+) + NADH(2-) + sirohydrochlorin <=> H(+) + precorrin-2(7-) + NAD(+)  (intracellular)
   Genes: MetaCyc_GH5A_991_MONOMER

102. MNXR6043_i, EC 2.1.1.107
   S-adenosyl-L-homocysteine + precorrin-2(7-) <=> S-adenosyl-L-methionine + precorrin-1(8-)  (intracellular)
   Genes: MetaCyc_GH5A_993_MONOMER

103. MNXR49698_i, EC 2.1.1.-
   S-adenosyl-L-homocysteine + a methylated methyl acceptor <=> S-adenosyl-L-methionine + a demethylated methyl acceptor  (intracellular)

104. MNXR20781_i, EC 1.97.1.-
   S-adenosyl-L-methionine + an inactive ribonucleoside triphosphate reductase <=> an active ribonucleoside triphosphate reductase + 5'-deoxyadenosine + L-methionine zwitterion  (intracellular)
   Genes: MetaCyc_GH5A_1755_MONOMER

105. MNXR49917_i, EC 1.97.1.4
   S-adenosyl-L-methionine + a reduced flavodoxin + a [formate C acetyltransferase]-glycine <=> a [formate C acetyltransferase]-glycin -2-yl radical + a flavodoxin semiquinone + 5'-deoxyadenosine + L-methionine zwitterion  (intracellular)
   Genes: MetaCyc_GH5A_2132_MONOMER

106. MNXR63990_i, EC 2.8.1.8
   2 5'-deoxyadenosine + 2 L-methionine zwitterion + a [lipoyl-carrier protein] N6-lipoyl-L-lysine <=> 2 S-adenosyl-L-methionine + a [lipoyl-carrier protein] N6-octanoyl-L-lysine + 2 hydrogen sulfide  (intracellular)
   Genes: MetaCyc_GH5A_2253_MONOMER

107. MNXR63989_i, EC 2.3.1.181
   an octanoyl-[acp] + lipoylprotein <=> a [lipoyl-carrier protein] N6-octanoyl-L-lysine + holo-[acyl-carrier protein]  (intracellular)

108. MNXR63877_i
   ATP + octanoate + lipoylprotein <=> diphosphate(3-) + AMP + a [lipoyl-carrier protein] N6-octanoyl-L-lysine  (intracellular)

109. MNXR63502_i, EC 2.7.7.75
   H(+) + ATP + molybdopterin(3-) <=> diphosphate(3-) + adenylyl-molybdopterin  (intracellular)

110. adenylyl-molybdopterin:molybdate molybdate transferase (AMP-forming) (MNXR61222_i), EC 2.10.1.1
   H(+) + molybdic acid + adenylyl-molybdopterin <=> 3 H(+) + AMP + H2O + MoO2-molybdopterin cofactor  (intracellular)
   Genes: MetaCyc_GH5A_2437_MONOMER
   KEGG R09735

111. MNXR63860_i, EC 2.7.7.77
   H(+) + MoO2-molybdopterin cofactor + GTP <=> diphosphate(3-) + Mo(VI)-molybdopterin guanine dinucleotide  (intracellular)
   Genes: MetaCyc_GH5A_2436_MONOMER or MetaCyc_GH5A_2438_MONOMER

112. MNXR61937_i, EC 6.5.1.1
   diphosphate(3-) + AMP + deoxyribonucleotide <=> deoxyribonucleotide + ATP + (deoxynucleotides)(m)  (intracellular)
   Genes: MetaCyc_GH5A_3227_MONOMER

113. MNXR61938_i, EC 6.5.1.2
   DNA + NAD(+) + (deoxynucleotides)(m) <=> AMP + beta-nicotinamide D-ribonucleotide + (deoxynucleotides)(m)  (intracellular)
   Genes: MetaCyc_GH5A_3227_MONOMER

114. MNXR63196_i, EC 6.3.4.19
   2 H(+) + diphosphate(3-) + AMP + a [tRNAIle2]-2-lysidine34 <=> a [tRNAIle2]-cytidine34 + ATP + L-lysinium(1+)  (intracellular)
   Genes: MetaCyc_GH5A_1217_MONOMER

115. MNXR62071_i, EC 2.7.7.19
   ATP + messenger RNA <=> diphosphate(3-) + messenger RNA  (intracellular)
   Genes: MetaCyc_GH5A_2947_MONOMER

116. Deoxynucleoside triphosphate:DNA deoxynucleotidyltransferase (MNXR59141_i), EC 2.7.7.31, 2.7.7.49, 2.7.7.7
   2'-deoxyribonucleoside triphosphate + DNA <=> diphosphate(3-) + DNA  (intracellular)
   Genes: MetaCyc_GH5A_568_MONOMER or MetaCyc_GH5A_1058_MONOMER or MetaCyc_GH5A_2956_MONOMER or MetaCyc_GH5A_2959_MONOMER or MetaCyc_GH5A_19_MONOMER or MetaCyc_GH5A_1197_MONOMER or MetaCyc_GH5A_1256_MONOMER or MetaCyc_GH5A_1268_MONOMER or MetaCyc_GH5A_2478_MONOMER or MetaCyc_GH5A_2489_MONOMER or MetaCyc_GH5A_2719_MONOMER
   KEGG R00379

117. MNXR61738_i, EC 3.2.2.21
   DNA + an alkylated nucleobase <=> an alkylated DNA + H2O  (intracellular)
   Genes: MetaCyc_GH5A_503_MONOMER

118. MNXR36846_i, EC 3.1.11.2
   DNA <=> DNA + a nucleoside monophosphate  (intracellular)
   Genes: MetaCyc_GH5A_3054_MONOMER

119. MNXR36848_i, EC 3.1.13.1
   a nucleoside monophosphate <=> RNase II degradation substrate mRNA  (intracellular)
   Genes: MetaCyc_GH5A_2194_MONOMER or MetaCyc_GH5A_2850_MONOMER

120. MNXR37998_i, EC 3.1.13.1
   a tRNA precursor with a 5' extension and a long 3' trailer <=> a tRNA precursor with a 5' extension and a short 3' extension + a nucleoside monophosphate  (intracellular)
   Genes: MetaCyc_GH5A_2850_MONOMER

121. MNXR37999_i, EC 2.7.7.56
   ribonucleoside diphosphate + a tRNA precursor with a 5' extension <=> a tRNA precursor with a 5' extension and a short 3' extension + phosphate  (intracellular)

122. MNXR38001_i, EC 3.1.13.5
   a tRNA precursor with a 5' extension and a short 3' extension <=> a tRNA precursor with a 5' extension + a nucleoside monophosphate  (intracellular)

123. MNXR24308_i, EC 3.1.26.5
   a tRNA precursor with a 5' extension <=> a single-stranded RNA + an uncharged tRNA  (intracellular)
   Genes: MetaCyc_GH5A_2850_MONOMER

124. MNXR19663_i, EC 3.1.26.3
   RNase III mRNA processing substrate <=> RNase III processing product mRNA + 2 a single-stranded RNA  (intracellular)
   Genes: MetaCyc_GH5A_87_MONOMER or MetaCyc_GH5A_1178_MONOMER or MetaCyc_GH5A_2850_MONOMER

125. MNXR24321_i, EC 3.1.26.12
   RNase E mRNA processing substrate <=> RNase E processing product mRNA + a single-stranded RNA  (intracellular)
   Genes: MetaCyc_GH5A_2850_MONOMER

126. MNXR19661_i, EC 3.1.26.12
   RNase E degradation substrate mRNA <=> a single-stranded RNA  (intracellular)
   Genes: MetaCyc_GH5A_2850_MONOMER

127. MNXR24322_i, EC 3.1.26.12
   5S rRNA + 2 a single-stranded RNA <=> 9S rRNA  (intracellular)
   Genes: MetaCyc_GH5A_2850_MONOMER

128. MNXR19665_i, EC 3.1.26.5
   a tRNA precursor with a 5' extension and a short 3' extension <=> a single-stranded RNA + a tRNA precursor with a short 3' extension  (intracellular)
   Genes: MetaCyc_GH5A_1270_MONOMER or MetaCyc_GH5A_2850_MONOMER

129. MNXR24323_i, EC 3.1.26.12
   RNase G degradation substrate mRNA <=> 2 a single-stranded RNA  (intracellular)
   Genes: MetaCyc_GH5A_2850_MONOMER

130. MNXR38002_i, EC 3.1.13.5
   a tRNA precursor with a short 3' extension <=> an uncharged tRNA + a nucleoside monophosphate  (intracellular)

131. MNXR38000_i, EC 2.7.7.56
   ribonucleoside diphosphate + an uncharged tRNA <=> a tRNA precursor with a short 3' extension + phosphate  (intracellular)

132. MNXR61637_i, EC 3.1.11.6
   H2O + single-stranded DNA <=> a single-stranded oligodeoxyribonucleotide + a nucleoside monophosphate  (intracellular)
   Genes: MetaCyc_GH5A_2824_MONOMER or MetaCyc_GH5A_2825_MONOMER

133. MNXR36946_i, EC 3.6.1.19
   H2O + ribonucleoside triphosphate <=> H(+) + diphosphate(3-) + a nucleoside monophosphate  (intracellular)
   Genes: MetaCyc_GH5A_1226_MONOMER or MetaCyc_GH5A_2943_MONOMER

134. 5'-ribonucleotide phosphohydrolase (MNXR36394_i), EC 3.1.3.31, 3.1.3.5
   H2O + a nucleoside monophosphate <=> ribonucleoside + phosphate  (intracellular)
   Genes: MetaCyc_GH5A_548_MONOMER
   KEGG R07297

135. Nucleotide phosphohydrolase (MNXR48454_i), EC 3.1.3.31
   H2O + a nucleotide <=> ribonucleoside + phosphate  (intracellular)
   Genes: MetaCyc_GH5A_2763_MONOMER
   KEGG R01572

136. MNXR37944_i, EC 3.1.13.1
   a tRNA precursor with a 5' extension and a long 3' trailer <=> a tRNA precursor with a 5' extension + a nucleoside monophosphate  (intracellular)
   Genes: MetaCyc_GH5A_2850_MONOMER

137. MNXR61858_i, EC 6.2.1.3
   diphosphate(3-) + AMP + a 2,3,4-saturated fatty acyl CoA <=> CoA + ATP + a 2,3,4-saturated fatty acid  (intracellular)
   Genes: MetaCyc_GH5A_725_MONOMER

138. MNXR9544_i, EC 4.1.99.18
   diphosphate(3-) + precursor Z <=> GTP  (intracellular)
   Genes: MetaCyc_GH5A_2434_MONOMER

139. MNXR20784_i, EC 6.3.4.5
   H(+) + canavaninosuccinate + diphosphate(3-) + AMP <=> O-ureidohomoserine + ATP + L-aspartate(1-)  (intracellular)
   Genes: MetaCyc_GH5A_3008_MONOMER

140. MNXR23556_i, EC 2.1.3.-
   carbamoyl phosphate(2-) + L-canaline <=> O-ureidohomoserine + phosphate  (intracellular)
   Genes: MetaCyc_GH5A_3007_MONOMER

141. MNXR36924_i, EC 3.4.13.21
   an L-amino acid + L-aspartate(1-) <=> a dipetide with aspartate at N-terminal + H2O  (intracellular)
   Genes: MetaCyc_GH5A_2399_MONOMER

142. MNXR55084_i, EC 1.4.3.-, 1.4.3.16
   H(+) + succinate(2-) + Iminoaspartate <=> L-aspartate(1-) + fumarate(2-)  (intracellular)
   Genes: MetaCyc_GH5A_744_MONOMER

143. MNXR22505_i, EC 4.3.2.1
   L-canavanine + fumarate(2-) <=> canavaninosuccinate  (intracellular)
   Genes: MetaCyc_GH5A_3009_MONOMER